Oscillatoria-nigro-viridis (paromita98/RECONSTRUCTION-OF-GENOME-SCALE-METABOLIC-MODEL): hypoglycin biosynthesis
Organism: an organism or community that the file does not name
3 reactions and 1 gene.

1. L-serine ammonia-lyase (rxn00165_c0), EC 4.3.1.19, 4.2.1.16
   L-Serine → NH3 + Pyruvate  (cytosol)

2. glutathione gamma-glutamylaminopeptidase (rxn00350_c0), EC 3.4.19.13
   H2O + GSH → L-Glutamate + Cys-Gly  (cytosol)

3. L-threonine ammonia-lyase (2-oxobutanoate-forming) (rxn00737_c0), EC 4.3.1.19, 4.2.1.16
   L-Threonine → NH3 + 2-Oxobutyrate  (cytosol)
   Genes: NC_019729_1_4541180_4542703